EMBL GEMs Porphyromonas asaccharolytica DSM 20707: Galactose metabolism
Organism: Porphyromonas asaccharolytica DSM 20707
3 reactions.
The model file names no subsystems; reactions are grouped by the subsystem or pathway that their identifiers have in BiGG, VMH, KEGG or MetaCyc, so a group may be only a fragment of its pathway.

1. Galactose 1 phosphate uridylyltransferase (GALT), EC 2.7.7.64
   Alpha-D-Galactose 1-phosphate + H+ + UTP <-> Diphosphate + UDPgalactose  (cytosol)

2. Beta-glucuronidase (tryptophanyl) (GLCAASE3)
   H2O + Tryptophanyl-beta-D-glucuronide -> D-Glucuronate + H+ + L-Tryptophan  (cytosol)

3. Glucuronosyltransferase (tryptophanyl) (GLCURT)
   L-Tryptophan + UDP-D-glucuronate <-> UDP + Tryptophanyl-beta-D-glucuronide  (cytosol)